GCF_900176115_Pa (hariszaf/metabolic_toy_model): Pyruvate metabolism
Organism: an organism or community that the file does not name
9 reactions and 14 genes.
The model file names no subsystems; reactions are grouped by the subsystem or pathway that their identifiers have in BiGG, VMH, KEGG or MetaCyc, so a group may be only a fragment of its pathway.

- Acetate + ATP ⇌ Acetyl phosphate + ADP in the cytosol. Acetate kinase (EC 2.7.2.1, 2.7.2.15), encoded by NZ_FWWR01000009_1_261.
- Acetyl-CoA + Phosphate ⇌ Acetyl phosphate + Coenzyme A in the cytosol. Phosphotransacetylase (EC 2.3.1.8), encoded by NZ_FWWR01000013_1_13.
- Ethanol + Nicotinamide adenine dinucleotide ⇌ Acetaldehyde + H+ + Nicotinamide adenine dinucleotide - reduced in the cytosol. Alcohol dehydrogenase (ethanol) (EC 1.1.1.1, 1.1.1.71), encoded by NZ_FWWR01000009_1_1328.
- Acetaldehyde + Coenzyme A + Nicotinamide adenine dinucleotide ⇌ Acetyl-CoA + H+ + Nicotinamide adenine dinucleotide - reduced in the cytosol. Acetaldehyde dehydrogenase (acetylating) (EC 1.2.1.10), encoded by NZ_FWWR01000009_1_1335.
- L-Lactate ⇌ D-Lactate in the cytosol. Lactate racemase (EC 5.1.2.1), no gene assigned.
- ATP [cytosol] + H2O [cytosol] + Sodium [cytosol] → ADP [cytosol] + H+ [cytosol] + Sodium [extracellular space] + Phosphate [cytosol]. Sodium transport out via ABC system (EC 3.6.3.15, 3.6.3.7), encoded by NZ_FWWR01000009_1_1394 and NZ_FWWR01000009_1_1398 and NZ_FWWR01000009_1_1399 and NZ_FWWR01000009_1_1400.
- H+ + Oxaloacetate → CO2 + Pyruvate in the cytosol. Oxaloacetate decarboxylase (EC 1.1.1.38, 1.1.1.40, 4.1.1.3), encoded by (NZ_FWWR01000009_1_393 and NZ_FWWR01000017_1_125) or (NZ_FWWR01000009_1_393 and NZ_FWWR01000017_1_32).
- Coenzyme A + Pyruvate → Acetyl-CoA + Formate in the cytosol. Pyruvate formate lyase (EC 2.3.1.54), encoded by NZ_FWWR01000017_1_275 or (NZ_FWWR01000009_1_1320 and NZ_FWWR01000009_1_1321).
- H+ [cytosol] + 2 Sodium [cytosol] + Oxaloacetate [cytosol] → CO2 [cytosol] + 2 Sodium [periplasm] + Pyruvate [cytosol]. Oxaloacetate decarboxylase sodium pump, encoded by NZ_FWWR01000009_1_393 and NZ_FWWR01000017_1_32.

Genes: NZ_FWWR01000009_1_1335, NZ_FWWR01000009_1_261, NZ_FWWR01000009_1_1328, NZ_FWWR01000009_1_1394, NZ_FWWR01000009_1_1398, NZ_FWWR01000009_1_1399, NZ_FWWR01000009_1_1400, NZ_FWWR01000009_1_393, NZ_FWWR01000017_1_125, NZ_FWWR01000017_1_32, NZ_FWWR01000017_1_275, NZ_FWWR01000009_1_1320, NZ_FWWR01000009_1_1321, NZ_FWWR01000013_1_13